Path2Models BMID000000141425: Nitrogen metabolism
Organism: Thermosediminibacter oceani (strain ATCC BAA-1034 / DSM 16646 / JW/IW-1228P)
13 reactions and 10 genes.
The model assigns no subsystems; reactions are grouped by the KEGG pathway of their KEGG reaction, so a group may be only a fragment of its pathway. Arrows are two-way because the pipeline did not curate directions.

1. L-Glutamate:ammonia ligase (ADP-forming) (MNXR32767_i), EC 6.3.1.2
   H(+) + L-glutamine zwitterion + ADP + phosphate <-> NH4(+) + ATP + L-glutamate  (intracellular)
   Genes: Toce_2208 or MetaCyc_GHIS_2269_MONOMER

2. L-glutamate:NAD+ oxidoreductase (deaminating) (MNXR32818_i), EC 1.4.1.2, 1.4.1.3, 1.4.1.4
   H2O + NAD(+) + L-glutamate <-> H(+) + NADH(2-) + NH4(+) + 2-oxoglutarate  (intracellular)
   Genes: Toce_1201 or Toce_1173 or MetaCyc_GHIS_1218_MONOMER

3. L-glutamate:NAD+ oxidoreductase (transaminating) (MNXR31608_i), EC 1.4.1.14
   H(+) + NADH(2-) + 2-oxoglutarate + L-glutamine zwitterion <-> NAD(+) + 2 L-glutamate  (intracellular)
   Genes: Toce_1173 or Toce_1201 or Toce_0605

4. L-Glutamate:NADP+ oxidoreductase (transaminating) (MNXR31609_i), EC 1.4.1.13
   H(+) + 2-oxoglutarate + L-glutamine zwitterion + NADPH <-> NADP(+) + 2 L-glutamate  (intracellular)
   Genes: Toce_1173 or Toce_1201 or Toce_0605

5. L-Glutamate:NADP+ oxidoreductase (deaminating) (MNXR33333_i), EC 1.4.1.13, 1.4.1.2, 1.4.1.3, 1.4.1.4
   H2O + NADP(+) + L-glutamate <-> H(+) + NH4(+) + 2-oxoglutarate + NADPH  (intracellular)
   Genes: Toce_1173 or Toce_1201

6. ammonia:NAD+ oxidoreductase (MNXR7368_i), EC 1.7.1.10, 1.7.99.1
   2 H(+) + NADH(2-) + hydroxylamine <-> NH4(+) + H2O + NAD(+)  (intracellular)
   Genes: Toce_1662

7. NIRBD-RXN.c (MNXR55793_i), EC 1.6.6.-, 1.7.1.4
   5 H(+) + 3 NADH(2-) + nitrite <-> NH4(+) + 2 H2O + 3 NAD(+)  (intracellular)
   Genes: Toce_0217

8. Nitrite reductase (NAD(P)H) (MNXR55794_i), EC 1.7.1.4
   5 H(+) + nitrite + 3 NADPH <-> NH4(+) + 2 H2O + 3 NADP(+)  (intracellular)
   Genes: Toce_0217

9. Ammonia:ferredoxin oxidoreductase (MNXR56716_i), EC 1.7.7.1
   7 H(+) + nitrite + 6 reduced ferredoxin <-> NH4(+) + 6 oxidized ferredoxin + 2 H2O  (intracellular)
   Genes: Toce_0217

10. ammonia:ferricytochrome-c oxidoreductase (MNXR16264_i), EC 1.7.2.2
   6 H(+) + nitrite + 6 ferrocytochrome c <-> NH4(+) + 2 H2O + 6 ferricytochrome c  (intracellular)
   Genes: Toce_0217

11. Nitrile aminohydrolase (MNXR14622_i), EC 3.5.5.1, 3.5.5.2, 3.5.5.5, 3.5.5.7
   2 H2O + a nitrile <-> NH4(+) + fatty acid anion  (intracellular)
   Genes: MetaCyc_GHIS_1772_MONOMER

12. carbonate hydro-lyase (carbon-dioxide-forming) (MNXR2856_i), EC 1.6.5.4, 4.2.1.1
   H(+) + bicarbonate <-> CO(2) + H2O  (intracellular)

13. nitrite:acceptor oxidoreductase (MNXR56726_i), EC 1.7.99.4
   nitrite + H2O + an oxidized electron acceptor <-> nitrate + AH2  (intracellular)
   Genes: MetaCyc_GHIS_2274_MONOMER